Pathway: Metabolic pathways - Listeria monocytogenes SLCC5850 (serotype 1/2a) (part 2 of 6)
KEGG pathway lmoc01100
Organism: Listeria monocytogenes SLCC5850 (serotype 1/2a) (Prokaryotes > Bacteria > Bacilli > Listeria)
The steps and any description are KEGG's general ones. This genome's genes are matched to them by orthology.

[Menaquinone biosynthesis, chorismate (+ polyprenyl-PP) => menaquinol (module M00116, complete in this genome)]
9. Demethylmenaquinol <=> Menaquinol. Demethylmenaquinol + S-Adenosyl-L-methionine <=> Menaquinol + S-Adenosyl-L-homocysteine (R09736, EC 2.1.1.163). Catalysed by demethylmenaquinone methyltransferase / 2-methoxy-6-polyprenyl-1,4-benzoquinol methylase: menH (LMOSLCC5850_1993).

[C5 isoprenoid biosynthesis, non-mevalonate pathway (module M00096, complete in this genome)]
1. D-Glyceraldehyde 3-phosphate + Pyruvate <=> 1-Deoxy-D-xylulose 5-phosphate. Pyruvate + D-Glyceraldehyde 3-phosphate <=> 1-Deoxy-D-xylulose 5-phosphate + CO2 (R05636, EC 2.2.1.7). Catalysed by 1-deoxy-D-xylulose-5-phosphate synthase: dxs (LMOSLCC5850_1424).
2. 1-Deoxy-D-xylulose 5-phosphate <=> 2-C-Methyl-D-erythritol 4-phosphate. 2-C-Methyl-D-erythritol 4-phosphate + NADP+ <=> 1-Deoxy-D-xylulose 5-phosphate + NADPH + H+ (R05688, EC 1.1.1.267). Catalysed by 1-deoxy-D-xylulose-5-phosphate reductoisomerase: dxr (LMOSLCC5850_1376).
3. 2-C-Methyl-D-erythritol 4-phosphate <=> 4-(Cytidine 5'-diphospho)-2-C-methyl-D-erythritol. 2-C-Methyl-D-erythritol 4-phosphate + CTP <=> 4-(Cytidine 5'-diphospho)-2-C-methyl-D-erythritol + Diphosphate (R05633, EC 2.7.7.60). Catalysed by 2-C-methyl-D-erythritol 4-phosphate cytidylyltransferase: ispD (LMOSLCC5850_0230).
4. 4-(Cytidine 5'-diphospho)-2-C-methyl-D-erythritol <=> 2-Phospho-4-(cytidine 5'-diphospho)-2-C-methyl-D-erythritol. 4-(Cytidine 5'-diphospho)-2-C-methyl-D-erythritol + ATP <=> 2-Phospho-4-(cytidine 5'-diphospho)-2-C-methyl-D-erythritol + ADP (R05634, EC 2.7.1.148). Catalysed by 4-diphosphocytidyl-2-C-methyl-D-erythritol kinase: ispE (LMOSLCC5850_0184).
5. 2-Phospho-4-(cytidine 5'-diphospho)-2-C-methyl-D-erythritol <=> 2-C-Methyl-D-erythritol 2,4-cyclodiphosphate. 2-Phospho-4-(cytidine 5'-diphospho)-2-C-methyl-D-erythritol <=> 2-C-Methyl-D-erythritol 2,4-cyclodiphosphate + CMP (R05637, EC 4.6.1.12). Catalysed by 2-C-methyl-D-erythritol 2,4-cyclodiphosphate synthase: ispF (LMOSLCC5850_0231).
6. 2-C-Methyl-D-erythritol 2,4-cyclodiphosphate <=> 1-Hydroxy-2-methyl-2-butenyl 4-diphosphate. 2-C-Methyl-D-erythritol 2,4-cyclodiphosphate + 2 Reduced ferredoxin <=> 1-Hydroxy-2-methyl-2-butenyl 4-diphosphate + H2O + 2 Oxidized ferredoxin (R08689, EC 1.17.7.1). Catalysed by (E)-4-hydroxy-3-methylbut-2-enyl-diphosphate synthase: ispG (LMOSLCC5850_1501). Alternatively: 1-Hydroxy-2-methyl-2-butenyl 4-diphosphate + H2O + Oxidized flavodoxin <=> 2-C-Methyl-D-erythritol 2,4-cyclodiphosphate + Reduced flavodoxin (R10859, EC 1.17.7.3). Catalysed by (E)-4-hydroxy-3-methylbut-2-enyl-diphosphate synthase: ispG.
7. 1-Hydroxy-2-methyl-2-butenyl 4-diphosphate <=> Isopentenyl diphosphate. 1-Hydroxy-2-methyl-2-butenyl 4-diphosphate + 2 Reduced ferredoxin + 2 H+ <=> Isopentenyl diphosphate + 2 Oxidized ferredoxin + H2O (R05884, EC 1.17.7.4). Catalysed by 4-hydroxy-3-methylbut-2-en-1-yl diphosphate reductase: ispH (LMOSLCC5850_1511).
8. Isopentenyl diphosphate <=> Dimethylallyl diphosphate (R01123, EC 5.3.3.2). Catalysed by isopentenyl-diphosphate Delta-isomerase: fni (LMOSLCC5850_1442).

[Heme biosynthesis, bacteria, glutamyl-tRNA => coproporphyrin III => heme (module M00926, complete in this genome)]
1. L-Glutamyl-tRNA(Glu) <=> (S)-4-Amino-5-oxopentanoate. L-Glutamyl-tRNA(Glu) + NADPH + H+ <=> (S)-4-Amino-5-oxopentanoate + tRNA(Glu) + NADP+ (R04109, EC 1.2.1.70). Catalysed by glutamyl-tRNA reductase: hemA (LMOSLCC5850_1621).
2. (S)-4-Amino-5-oxopentanoate <=> 5-Aminolevulinate. 5-Aminolevulinate <=> (S)-4-Amino-5-oxopentanoate (R02272, EC 5.4.3.8). Catalysed by glutamate-1-semialdehyde 2,1-aminomutase: hemL (LMOSLCC5850_1617), gsaB (LMOSLCC5850_1748).
3. 5-Aminolevulinate <=> Porphobilinogen. 2 5-Aminolevulinate <=> Porphobilinogen + 2 H2O (R00036, EC 4.2.1.24). Catalysed by porphobilinogen synthase: hemB (LMOSLCC5850_1618).
4. Porphobilinogen <=> Hydroxymethylbilane. 4 Porphobilinogen + H2O <=> Hydroxymethylbilane + 4 Ammonia (R00084, EC 2.5.1.61). Catalysed by hydroxymethylbilane synthase: hemC (LMOSLCC5850_1620).
5. Hydroxymethylbilane <=> Uroporphyrinogen III. Hydroxymethylbilane <=> Uroporphyrinogen III + H2O (R03165, EC 4.2.1.75). Catalysed by uroporphyrinogen-III synthase: hemD (LMOSLCC5850_1619); uroporphyrinogen III methyltransferase / synthase: cobA (LMOSLCC5850_1190).
6. Uroporphyrinogen III <=> Coproporphyrinogen III. Uroporphyrinogen III <=> Coproporphyrinogen III + 4 CO2 (R03197, EC 4.1.1.37). Catalysed by uroporphyrinogen decarboxylase: hemE (LMOSLCC5850_2280).
7. Coproporphyrinogen III <=> Coproporphyrin III. Coproporphyrinogen III + 3 Oxygen <=> Coproporphyrin III + 3 Hydrogen peroxide (R04178, EC 1.3.3.15). Catalysed by protoporphyrinogen/coproporphyrinogen III oxidase: hemG (LMOSLCC5850_0885).
8. Coproporphyrin III <=> Fe-coproporphyrin III. Fe-coproporphyrin III + 2 H+ <=> Coproporphyrin III + Fe2+ (R11329, EC 4.99.1.9). Catalysed by protoporphyrin/coproporphyrin ferrochelatase: hemH (LMOSLCC5850_2279).
9. Fe-coproporphyrin III <=> Heme. Fe-coproporphyrin III + 2 Hydrogen peroxide <=> Heme + 2 CO2 + 4 H2O (R11522, EC 1.3.98.5). Catalysed by hydrogen peroxide-dependent heme synthase: LMOSLCC5850_2178.

[Deoxyribonucleotide biosynthesis, ADP/GDP/CDP/UDP => dATP/dGTP/dCTP/dUTP (module M00053, complete in this genome)]
1. ADP <=> dADP. dADP + Thioredoxin disulfide + H2O <=> Thioredoxin + ADP (R02017, EC 1.17.4.1). Catalysed by ribonucleoside-diphosphate reductase alpha chain: nrdA (LMOSLCC5850_2222); ribonucleoside-diphosphate reductase beta chain: nrdB (LMOSLCC5850_2221).
2. dADP <=> dATP. ATP + dADP <=> ADP + dATP (R01137, EC 2.7.4.6). Catalysed by nucleoside-diphosphate kinase: ndk (LMOSLCC5850_1991).
3. New starting compound: GDP <=> dGDP. dGDP + Thioredoxin disulfide + H2O <=> GDP + Thioredoxin (R02019, EC 1.17.4.1). Catalysed by ribonucleoside-diphosphate reductase alpha chain: nrdA; ribonucleoside-diphosphate reductase beta chain: nrdB.
4. dGDP <=> dGTP. ATP + dGDP <=> ADP + dGTP (R01857, EC 2.7.4.6). Catalysed by nucleoside-diphosphate kinase: ndk.
5. New starting compound: CDP <=> dCDP. dCDP + Thioredoxin disulfide + H2O <=> Thioredoxin + CDP (R02024, EC 1.17.4.1). Catalysed by ribonucleoside-diphosphate reductase alpha chain: nrdA; ribonucleoside-diphosphate reductase beta chain: nrdB.
6. dCDP <=> dCTP. ATP + dCDP <=> ADP + dCTP (R02326, EC 2.7.4.6). Catalysed by nucleoside-diphosphate kinase: ndk.
7. New starting compound: UDP <=> dUDP. dUDP + Thioredoxin disulfide + H2O <=> Thioredoxin + UDP (R02018, EC 1.17.4.1). Catalysed by ribonucleoside-diphosphate reductase alpha chain: nrdA; ribonucleoside-diphosphate reductase beta chain: nrdB.
8. dUDP <=> dUTP. ATP + dUDP <=> ADP + dUTP (R02331, EC 2.7.4.6). Catalysed by nucleoside-diphosphate kinase: ndk.

[Shikimate pathway, phosphoenolpyruvate + erythrose-4P => chorismate (module M00022, complete in this genome)]
1. Phosphoenolpyruvate + D-Erythrose 4-phosphate <=> 2-Dehydro-3-deoxy-D-arabino-heptonate 7-phosphate. Phosphoenolpyruvate + D-Erythrose 4-phosphate + H2O <=> 2-Dehydro-3-deoxy-D-arabino-heptonate 7-phosphate + Orthophosphate (R01826, EC 2.5.1.54). Catalysed by 3-deoxy-7-phosphoheptulonate synthase / chorismate mutase: LMOSLCC5850_1665.
2. 2-Dehydro-3-deoxy-D-arabino-heptonate 7-phosphate <=> 3-Dehydroquinate. 2-Dehydro-3-deoxy-D-arabino-heptonate 7-phosphate <=> 3-Dehydroquinate + Orthophosphate (R03083, EC 4.2.3.4). Catalysed by 3-dehydroquinate synthase: aroB (LMOSLCC5850_1989).
3. 3-Dehydroquinate <=> 3-Dehydroshikimate. 3-Dehydroquinate <=> 3-Dehydroshikimate + H2O (R03084, EC 4.2.1.10). Catalysed by 3-dehydroquinate dehydratase I: aroD (LMOSLCC5850_0484).
4. 3-Dehydroshikimate <=> Shikimate. Shikimate + NADP+ <=> 3-Dehydroshikimate + NADPH + H+ (R02413, EC 1.1.1.25). Catalysed by shikimate dehydrogenase: aroE-2 (LMOSLCC5850_1552).
5. Shikimate <=> Shikimate 3-phosphate. ATP + Shikimate <=> ADP + Shikimate 3-phosphate (R02412, EC 2.7.1.71). Catalysed by shikimate kinase: aroK (LMOSLCC5850_1811).
6. Shikimate 3-phosphate <=> 5-O-(1-Carboxyvinyl)-3-phosphoshikimate. Phosphoenolpyruvate + Shikimate 3-phosphate <=> Orthophosphate + 5-O-(1-Carboxyvinyl)-3-phosphoshikimate (R03460, EC 2.5.1.19). Catalysed by 3-phosphoshikimate 1-carboxyvinyltransferase: aroA (LMOSLCC5850_1985).
7. 5-O-(1-Carboxyvinyl)-3-phosphoshikimate <=> Chorismate. 5-O-(1-Carboxyvinyl)-3-phosphoshikimate <=> Chorismate + Orthophosphate (R01714, EC 4.2.3.5). Catalysed by chorismate synthase: aroC (LMOSLCC5850_1990).

[Citrate cycle, first carbon oxidation, oxaloacetate => 2-oxoglutarate (module M00010, complete in this genome)]
1. Oxaloacetate + Acetyl-CoA <=> Citrate. Citrate + CoA <=> Acetyl-CoA + H2O + Oxaloacetate (R00351, EC 2.3.3.1, 2.3.3.5). Catalysed by citrate synthase: citZ (LMOSLCC5850_1631).
2. Citrate <=> Isocitrate. Citrate <=> cis-Aconitate + H2O (R01325, EC 4.2.1.3). Catalysed by aconitate hydratase: acnA (LMOSLCC5850_1706). Then: Isocitrate <=> cis-Aconitate + H2O (R01900, EC 4.2.1.3). Catalysed by aconitate hydratase: acnA. Alternatively: Citrate <=> Isocitrate (R01324, EC 4.2.1.3). Catalysed by aconitate hydratase: acnA.
3. Isocitrate <=> 2-Oxoglutarate. Isocitrate + NADP+ <=> Oxalosuccinate + NADPH + H+ (R01899, EC 1.1.1.42). Catalysed by isocitrate dehydrogenase: citC (LMOSLCC5850_1630). Then: Oxalosuccinate <=> 2-Oxoglutarate + CO2 (R00268, EC 1.1.1.42). Catalysed by isocitrate dehydrogenase: citC. Alternatively: Isocitrate + NADP+ <=> 2-Oxoglutarate + CO2 + NADPH + H+ (R00267, EC 1.1.1.42). Catalysed by isocitrate dehydrogenase: citC.

[UDP-MurNAc biosynthesis, Fru-6P => UDP-MurNAc (module M00995, complete in this genome)]
1. D-Fructose 6-phosphate <=> D-Glucosamine 6-phosphate. L-Glutamine + D-Fructose 6-phosphate <=> L-Glutamate + D-Glucosamine 6-phosphate (R00768, EC 2.6.1.16). Catalysed by glutamine---fructose-6-phosphate transaminase (isomerizing): glmS (LMOSLCC5850_0729).
2. D-Glucosamine 6-phosphate <=> alpha-D-Glucosamine 1-phosphate. alpha-D-Glucosamine 1-phosphate <=> D-Glucosamine 6-phosphate (R02060, EC 5.4.2.10). Catalysed by phosphoglucosamine mutase: glmM (LMOSLCC5850_2183).
3. alpha-D-Glucosamine 1-phosphate <=> N-Acetyl-alpha-D-glucosamine 1-phosphate. Acetyl-CoA + alpha-D-Glucosamine 1-phosphate <=> CoA + N-Acetyl-alpha-D-glucosamine 1-phosphate (R05332, EC 2.3.1.157). Catalysed by bifunctional UDP-N-acetylglucosamine pyrophosphorylase / glucosamine-1-phosphate N-acetyltransferase: gcaD (LMOSLCC5850_0192).
4. N-Acetyl-alpha-D-glucosamine 1-phosphate <=> UDP-N-acetyl-alpha-D-glucosamine. UTP + N-Acetyl-alpha-D-glucosamine 1-phosphate <=> Diphosphate + UDP-N-acetyl-alpha-D-glucosamine (R00416, EC 2.7.7.23). Catalysed by bifunctional UDP-N-acetylglucosamine pyrophosphorylase / glucosamine-1-phosphate N-acetyltransferase: gcaD.
5. UDP-N-acetyl-alpha-D-glucosamine <=> UDP-N-acetyl-3-(1-carboxyvinyl)-D-glucosamine. Phosphoenolpyruvate + UDP-N-acetyl-alpha-D-glucosamine <=> UDP-N-acetyl-3-(1-carboxyvinyl)-D-glucosamine + Orthophosphate (R00660, EC 2.5.1.7). Catalysed by UDP-N-acetylglucosamine 1-carboxyvinyltransferase: murA-1 (LMOSLCC5850_2530), murA-2 (LMOSLCC5850_2556).
6. UDP-N-acetyl-3-(1-carboxyvinyl)-D-glucosamine <=> UDP-N-acetylmuramate. UDP-N-acetylmuramate + NAD+ <=> UDP-N-acetyl-3-(1-carboxyvinyl)-D-glucosamine + NADH + H+ (R03191, EC 1.3.1.98). Catalysed by UDP-N-acetylmuramate dehydrogenase: murB (LMOSLCC5850_1479). Alternatively: UDP-N-acetylmuramate + NADP+ <=> UDP-N-acetyl-3-(1-carboxyvinyl)-D-glucosamine + NADPH + H+ (R03192, EC 1.3.1.98). Catalysed by UDP-N-acetylmuramate dehydrogenase: murB.

[Tryptophan biosynthesis, chorismate => tryptophan (module M00023, complete in this genome)]
1. Chorismate <=> Anthranilate. Chorismate + Ammonia <=> Anthranilate + Pyruvate + H2O (R00985, EC 4.1.3.27). Catalysed by anthranilate synthase component I: trpE (LMOSLCC5850_1698); anthranilate synthase component II: trpG (LMOSLCC5850_1697), pabA (LMOSLCC5850_2762). Alternatively: Chorismate + L-Glutamine <=> Anthranilate + Pyruvate + L-Glutamate (R00986, EC 4.1.3.27). Catalysed by anthranilate synthase component I: trpE; anthranilate synthase component II: trpG, pabA.
2. Anthranilate <=> N-(5-Phospho-D-ribosyl)anthranilate. N-(5-Phospho-D-ribosyl)anthranilate + Diphosphate <=> Anthranilate + 5-Phospho-alpha-D-ribose 1-diphosphate (R01073, EC 2.4.2.18). Catalysed by anthranilate phosphoribosyltransferase: trpD (LMOSLCC5850_1696).
3. N-(5-Phospho-D-ribosyl)anthranilate <=> 1-(2-Carboxyphenylamino)-1-deoxy-D-ribulose 5-phosphate (R03509, EC 5.3.1.24). Catalysed by phosphoribosylanthranilate isomerase: trpF (LMOSLCC5850_1694).
4. 1-(2-Carboxyphenylamino)-1-deoxy-D-ribulose 5-phosphate <=> Indoleglycerol phosphate. 1-(2-Carboxyphenylamino)-1-deoxy-D-ribulose 5-phosphate <=> Indoleglycerol phosphate + CO2 + H2O (R03508, EC 4.1.1.48). Catalysed by indole-3-glycerol phosphate synthase: trpC (LMOSLCC5850_1695).
5. Indoleglycerol phosphate <=> L-Tryptophan. L-Serine + Indoleglycerol phosphate <=> L-Tryptophan + D-Glyceraldehyde 3-phosphate + H2O (R02722, EC 4.2.1.20). Catalysed by tryptophan synthase alpha chain: trpA (LMOSLCC5850_1692); tryptophan synthase beta chain: trpB (LMOSLCC5850_1693).

[Pyrimidine deoxyribonucleotide biosynthesis, UDP => dTTP (module M00938, complete in this genome)]
1. UDP <=> dUDP. Reaction R02018 (nrdA, nrdB), as in step 7 of module M00053.
2. dUDP <=> dUTP. Reaction R02331 (ndk), as in step 8 of module M00053.
3. dUTP <=> dUMP. dUTP + H2O <=> dUMP + Diphosphate (R02100, EC 3.6.1.23). Catalysed by dUTP diphosphatase: LMOSLCC5850_1754.
4. dUMP <=> dTMP. dUMP + 5,10-Methylenetetrahydrofolate <=> Dihydrofolate + dTMP (R02101, EC 2.1.1.45). Catalysed by thymidylate synthase: thyA (LMOSLCC5850_1937).
5. dTMP <=> dTDP. ATP + dTMP <=> ADP + dTDP (R02094, EC 2.7.4.9). Catalysed by dTMP kinase: tmk (LMOSLCC5850_2706).
6. dTDP <=> dTTP. ATP + dTDP <=> ADP + dTTP (R02093, EC 2.7.4.6). Catalysed by nucleoside-diphosphate kinase: ndk.

[Ornithine biosynthesis, glutamate => ornithine (module M00028, complete in this genome)]
1. L-Glutamate <=> N-Acetyl-L-glutamate. Acetyl-CoA + L-Glutamate <=> CoA + N-Acetyl-L-glutamate (R00259, EC 2.3.1.1). Catalysed by glutamate N-acetyltransferase / amino-acid N-acetyltransferase: argJ (LMOSLCC5850_1655).
2. N-Acetyl-L-glutamate <=> N-Acetyl-L-glutamate 5-phosphate. ATP + N-Acetyl-L-glutamate <=> ADP + N-Acetyl-L-glutamate 5-phosphate (R02649, EC 2.7.2.8). Catalysed by acetylglutamate kinase: argB (LMOSLCC5850_1654).
3. N-Acetyl-L-glutamate 5-phosphate <=> N-Acetyl-L-glutamate 5-semialdehyde. N-Acetyl-L-glutamate 5-semialdehyde + Orthophosphate + NADP+ <=> N-Acetyl-L-glutamate 5-phosphate + NADPH + H+ (R03443, EC 1.2.1.38). Catalysed by N-acetyl-gamma-glutamyl-phosphate reductase: argC (LMOSLCC5850_1656).
4. N-Acetyl-L-glutamate 5-semialdehyde <=> N-Acetylornithine. N-Acetylornithine + 2-Oxoglutarate <=> N-Acetyl-L-glutamate 5-semialdehyde + L-Glutamate (R02283, EC 2.6.1.11). Catalysed by acetylornithine/N-succinyldiaminopimelate aminotransferase: argD (LMOSLCC5850_1653).
5. N-Acetylornithine <=> L-Ornithine. N-Acetylornithine + L-Glutamate <=> L-Ornithine + N-Acetyl-L-glutamate (R02282, EC 2.3.1.35). Catalysed by glutamate N-acetyltransferase / amino-acid N-acetyltransferase: argJ.

[Guanine ribonucleotide biosynthesis, IMP => GDP,GTP (module M00050, complete in this genome)]
1. IMP <=> Xanthosine 5'-phosphate. IMP + NAD+ + H2O <=> Xanthosine 5'-phosphate + NADH + H+ (R01130, EC 1.1.1.205). Catalysed by IMP dehydrogenase: LMOSLCC5850_0128, guaB (LMOSLCC5850_2771).
2. Xanthosine 5'-phosphate <=> GMP. ATP + Xanthosine 5'-phosphate + Ammonia <=> AMP + Diphosphate + GMP (R01230, EC 6.3.5.2). Catalysed by GMP synthase (glutamine-hydrolysing): guaA (LMOSLCC5850_1102). Alternatively: ATP + Xanthosine 5'-phosphate + L-Glutamine + H2O <=> AMP + Diphosphate + GMP + L-Glutamate (R01231, EC 6.3.5.2). Catalysed by GMP synthase (glutamine-hydrolysing): guaA.
3. GMP <=> GDP. ATP + GMP <=> ADP + GDP (R00332, EC 2.7.4.8). Catalysed by guanylate kinase: gmk (LMOSLCC5850_1889).
4. GDP <=> GTP. ATP + GDP <=> ADP + GTP (R00330, EC 2.7.4.6). Catalysed by nucleoside-diphosphate kinase: ndk.

[Pyrimidine ribonucleotide biosynthesis, UMP => UDP/UTP,CDP/CTP (module M00052, complete in this genome)]
1. UMP <=> UDP. ATP + UMP <=> ADP + UDP (R00158, EC 2.7.4.22). Catalysed by uridylate kinase: pyrH (LMOSLCC5850_1372).
2. UDP <=> UTP. ATP + UDP <=> ADP + UTP (R00156, EC 2.7.4.6). Catalysed by nucleoside-diphosphate kinase: ndk.
3. UTP <=> CTP. ATP + UTP + Ammonia <=> ADP + Orthophosphate + CTP (R00571, EC 6.3.4.2). Catalysed by CTP synthase: pyrG (LMOSLCC5850_2563). Alternatively: ATP + UTP + L-Glutamine + H2O <=> ADP + Orthophosphate + CTP + L-Glutamate (R00573, EC 6.3.4.2). Catalysed by CTP synthase: pyrG.
4. CTP <=> CDP. ATP + CDP <=> ADP + CTP (R00570, EC 2.7.4.6). Catalysed by nucleoside-diphosphate kinase: ndk.

[NAD biosynthesis, aspartate => quinolinate => NAD (module M00115, complete in this genome)]
1. L-Aspartate <=> Iminoaspartate. L-Aspartate + Oxygen <=> Iminoaspartate + Hydrogen peroxide (R00481, EC 1.4.3.16). Catalysed by L-aspartate oxidase: nadB (LMOSLCC5850_2085).
2. Iminoaspartate <=> Quinolinate. Quinolinate + 2 H2O + Orthophosphate <=> Iminoaspartate + Glycerone phosphate (R04292, EC 2.5.1.72). Catalysed by quinolinate synthase: nadA (LMOSLCC5850_2087).
3. Quinolinate <=> Nicotinate D-ribonucleotide. Nicotinate D-ribonucleotide + Diphosphate + CO2 <=> Quinolinate + 5-Phospho-alpha-D-ribose 1-diphosphate (R03348, EC 2.4.2.19). Catalysed by nicotinate-nucleotide pyrophosphorylase (carboxylating): nadC (LMOSLCC5850_2086).
4. Nicotinate D-ribonucleotide <=> Deamino-NAD+. ATP + Nicotinate D-ribonucleotide <=> Diphosphate + Deamino-NAD+ (R03005, EC 2.7.7.18). Catalysed by nicotinate-nucleotide adenylyltransferase: nadD (LMOSLCC5850_1550).
5. Deamino-NAD+ <=> NAD+. ATP + Deamino-NAD+ + Ammonia <=> AMP + Diphosphate + NAD+ (R00189, EC 6.3.1.5). Catalysed by NAD+ synthase: nadE (LMOSLCC5850_1099).

[Pantothenate biosynthesis, valine/L-aspartate => pantothenate (module M00119, complete in this genome)]
1. L-Valine <=> 3-Methyl-2-oxobutanoic acid. Reaction R01214 (ilvE), as in step 5 of module M00019.
2. 3-Methyl-2-oxobutanoic acid <=> 2-Dehydropantoate. 5,10-Methylenetetrahydrofolate + 3-Methyl-2-oxobutanoic acid + H2O <=> Tetrahydrofolate + 2-Dehydropantoate (R01226, EC 2.1.2.11). Catalysed by 3-methyl-2-oxobutanoate hydroxymethyltransferase: panB (LMOSLCC5850_1964).
3. 2-Dehydropantoate <=> (R)-Pantoate. (R)-Pantoate + NADP+ <=> 2-Dehydropantoate + NADPH + H+ (R02472, EC 1.1.1.169). Catalysed by 2-dehydropantoate 2-reductase: panE (LMOSLCC5850_2107).
4. New starting compound: L-Aspartate <=> beta-Alanine. L-Aspartate <=> beta-Alanine + CO2 (R00489, EC 4.1.1.11, 4.1.1.15). Catalysed by aspartate 1-decarboxylase: panD (LMOSLCC5850_1962); glutamate decarboxylase: LMOSLCC5850_0449, gadG (LMOSLCC5850_2368), gadB (LMOSLCC5850_2436).
5. (R)-Pantoate + beta-Alanine <=> Pantothenate. ATP + (R)-Pantoate + beta-Alanine <=> AMP + Diphosphate + Pantothenate (R02473, EC 6.3.2.1). Catalysed by pantoate--beta-alanine ligase: panC (LMOSLCC5850_1963).

[Coenzyme A biosynthesis, pantothenate => CoA (module M00120, complete in this genome)]
1. Pantothenate <=> D-4'-Phosphopantothenate. ATP + Pantothenate <=> ADP + D-4'-Phosphopantothenate (R03018, EC 2.7.1.33). Catalysed by type I pantothenate kinase: coaA (LMOSLCC5850_0925); type III pantothenate kinase: LMOSLCC5850_0215.
2. D-4'-Phosphopantothenate <=> (R)-4'-Phosphopantothenoyl-L-cysteine. CTP + D-4'-Phosphopantothenate + L-Cysteine <=> CMP + Diphosphate + (R)-4'-Phosphopantothenoyl-L-cysteine (R04231, EC 6.3.2.5). Catalysed by phosphopantothenoylcysteine decarboxylase / phosphopantothenate---cysteine ligase: coaBC (LMOSLCC5850_1887).
3. (R)-4'-Phosphopantothenoyl-L-cysteine <=> Pantetheine 4'-phosphate. (R)-4'-Phosphopantothenoyl-L-cysteine <=> Pantetheine 4'-phosphate + CO2 (R03269, EC 4.1.1.36). Catalysed by phosphopantothenoylcysteine decarboxylase / phosphopantothenate---cysteine ligase: coaBC.
4. Pantetheine 4'-phosphate <=> Dephospho-CoA. ATP + Pantetheine 4'-phosphate <=> Diphosphate + Dephospho-CoA (R03035, EC 2.7.7.3). Catalysed by pantetheine-phosphate adenylyltransferase: coaD (LMOSLCC5850_2113).
5. Dephospho-CoA <=> CoA. ATP + Dephospho-CoA <=> ADP + CoA (R00130, EC 2.7.1.24). Catalysed by dephospho-CoA kinase: coaE (LMOSLCC5850_1627).

[Molybdenum cofactor biosynthesis, GTP => molybdenum cofactor (module M00880, complete in this genome)]
1. GTP <=> (8S)-3',8-Cyclo-7,8-dihydroguanosine 5'-triphosphate. GTP + S-Adenosyl-L-methionine + Reduced acceptor <=> (8S)-3',8-Cyclo-7,8-dihydroguanosine 5'-triphosphate + 5'-Deoxyadenosine + L-Methionine + Acceptor (R09394, EC 4.1.99.22). Catalysed by GTP 3',8-cyclase: moaA (LMOSLCC5850_1053).
2. (8S)-3',8-Cyclo-7,8-dihydroguanosine 5'-triphosphate <=> Precursor Z. (8S)-3',8-Cyclo-7,8-dihydroguanosine 5'-triphosphate + H2O <=> Precursor Z + Diphosphate (R11372, EC 4.6.1.17). Catalysed by cyclic pyranopterin monophosphate synthase: moaC (LMOSLCC5850_1052).
3. Precursor Z <=> Molybdopterin. Precursor Z + 2 Thiocarboxy-[sulfur-carrier protein] <=> Molybdopterin + 2 Sulfur-carrier protein (R09395, EC 2.8.1.12). Catalysed by molybdopterin synthase catalytic subunit: moaE (LMOSLCC5850_1050).
4. Molybdopterin <=> Adenylated molybdopterin. ATP + Molybdopterin <=> Diphosphate + Adenylated molybdopterin (R09726, EC 2.7.7.75). Catalysed by molybdopterin adenylyltransferase: moaB (LMOSLCC5850_1054).
5. Adenylated molybdopterin <=> Molybdoenzyme molybdenum cofactor. Adenylated molybdopterin + Molybdate <=> Molybdoenzyme molybdenum cofactor + AMP + H2O (R09735, EC 2.10.1.1). Catalysed by molybdopterin molybdotransferase: moeA (LMOSLCC5850_1048).

[Adenine ribonucleotide biosynthesis, IMP => ADP,ATP (module M00049, complete in this genome)]
1. IMP <=> N6-(1,2-Dicarboxyethyl)-AMP. GTP + IMP + L-Aspartate <=> GDP + Orthophosphate + N6-(1,2-Dicarboxyethyl)-AMP (R01135, EC 6.3.4.4). Catalysed by adenylosuccinate synthase: purA (LMOSLCC5850_0056).
2. N6-(1,2-Dicarboxyethyl)-AMP <=> AMP. N6-(1,2-Dicarboxyethyl)-AMP <=> Fumarate + AMP (R01083, EC 4.3.2.2). Catalysed by adenylosuccinate lyase: purB.
3. AMP <=> ADP. ATP + AMP <=> 2 ADP (R00127, EC 2.7.4.3). Catalysed by adenylate kinase: adk (LMOSLCC5850_2622).
4. ADP <=> ATP. ATP + NDP <=> ADP + Nucleoside triphosphate (R00331, EC 2.7.4.6). Catalysed by nucleoside-diphosphate kinase: ndk.

[C1-unit interconversion, prokaryotes (module M00140, complete in this genome)]
1. Tetrahydrofolate <=> 5,10-Methylenetetrahydrofolate. 5,10-Methylenetetrahydrofolate + Glycine + H2O <=> Tetrahydrofolate + L-Serine (R00945, EC 2.1.2.1). Catalysed by glycine hydroxymethyltransferase: glyA (LMOSLCC5850_2543).
2. 5,10-Methylenetetrahydrofolate <=> 5,10-Methenyltetrahydrofolate. 5,10-Methylenetetrahydrofolate + NADP+ <=> 5,10-Methenyltetrahydrofolate + NADPH (R01220, EC 1.5.1.5). Catalysed by methylenetetrahydrofolate dehydrogenase (NADP+) / methenyltetrahydrofolate cyclohydrolase: folD (LMOSLCC5850_1419).
3. 5,10-Methenyltetrahydrofolate <=> 10-Formyltetrahydrofolate. 5,10-Methenyltetrahydrofolate + H2O <=> 10-Formyltetrahydrofolate + H+ (R01655, EC 3.5.4.9). Catalysed by methylenetetrahydrofolate dehydrogenase (NADP+) / methenyltetrahydrofolate cyclohydrolase: folD.
4. 10-Formyltetrahydrofolate <=> Tetrahydrofolate. Tetrahydrofolate + Formate + ATP <=> ADP + Orthophosphate + 10-Formyltetrahydrofolate (R00943, EC 6.3.4.3). Catalysed by formate--tetrahydrofolate ligase: fhs (LMOSLCC5850_1939).

[Glycine cleavage system (module M00621, complete in this genome)]
1. Glycine + Lipoylprotein <=> [Protein]-S8-aminomethyldihydrolipoyllysine + CO2 (R03425, EC 1.4.4.2). Catalysed by glycine cleavage system P protein (glycine dehydrogenase) subunit 1: gcvP1 (LMOSLCC5850_1408); glycine cleavage system P protein (glycine dehydrogenase) subunit 2: gcvP2 (LMOSLCC5850_1409).
2. [Protein]-S8-aminomethyldihydrolipoyllysine + Tetrahydrofolate <=> Dihydrolipoylprotein + 5,10-Methylenetetrahydrofolate + Ammonia (R04125, EC 2.1.2.10). Catalysed by glycine cleavage system T protein (aminomethyltransferase): gcvT (LMOSLCC5850_1407).
3. Dihydrolipoylprotein <=> Lipoylprotein. Dihydrolipoylprotein + NAD+ <=> Lipoylprotein + NADH + H+ (R03815, EC 1.8.1.4). Catalysed by dihydrolipoyl dehydrogenase: pdhD (LMOSLCC5850_1061), LMOSLCC5850_1430.
4. From the substrate of step 2: Glycine + Tetrahydrofolate <=> Ammonia + 5,10-Methylenetetrahydrofolate. Glycine + Tetrahydrofolate + NAD+ <=> 5,10-Methylenetetrahydrofolate + Ammonia + CO2 + NADH + H+ (R01221, EC 1.4.1.27). Catalysed by glycine cleavage system P protein (glycine dehydrogenase) subunit 1: gcvP1; glycine cleavage system P protein (glycine dehydrogenase) subunit 2: gcvP2; dihydrolipoyl dehydrogenase: pdhD, LMOSLCC5850_1430; glycine cleavage system T protein (aminomethyltransferase): gcvT; glycine cleavage system H protein: gcvH (LMOSLCC5850_2427).

[Leucine biosynthesis, 2-oxoisovalerate => 2-oxoisocaproate (module M00432, complete in this genome)]
1. 3-Methyl-2-oxobutanoic acid + Acetyl-CoA <=> alpha-Isopropylmalate. alpha-Isopropylmalate + CoA <=> Acetyl-CoA + 3-Methyl-2-oxobutanoic acid + H2O (R01213, EC 2.3.3.13). Catalysed by 2-isopropylmalate synthase: leuA (LMOSLCC5850_2049).
2. alpha-Isopropylmalate => (2R,3S)-3-Isopropylmalate. alpha-Isopropylmalate <=> 2-Isopropylmaleate + H2O (R03968, EC 4.2.1.33). Catalysed by 3-isopropylmalate/(R)-2-methylmalate dehydratase large subunit: leuC (LMOSLCC5850_2051); 3-isopropylmalate/(R)-2-methylmalate dehydratase small subunit: leuD (LMOSLCC5850_2052). Then: (2R,3S)-3-Isopropylmalate <=> 2-Isopropylmaleate + H2O (R04001, EC 4.2.1.33). Catalysed by 3-isopropylmalate/(R)-2-methylmalate dehydratase large subunit: leuC; 3-isopropylmalate/(R)-2-methylmalate dehydratase small subunit: leuD.
3. (2R,3S)-3-Isopropylmalate <=> 4-Methyl-2-oxopentanoate. (2R,3S)-3-Isopropylmalate + NAD+ <=> (2S)-2-Isopropyl-3-oxosuccinate + NADH + H+ (R04426, EC 1.1.1.85). Catalysed by 3-isopropylmalate dehydrogenase: leuB (LMOSLCC5850_2050). Then: 4-Methyl-2-oxopentanoate + CO2 <=> (2S)-2-Isopropyl-3-oxosuccinate (R01652). Non-enzymatic.

[Fatty acid biosynthesis, initiation (module M00082, complete in this genome)]
1. Acetyl-CoA <=> Malonyl-CoA. ATP + Acetyl-CoA + HCO3- <=> ADP + Orthophosphate + Malonyl-CoA (R00742, EC 6.4.1.2). Catalysed by acetyl-CoA carboxylase, biotin carboxylase subunit: accC (LMOSLCC5850_1416); acetyl-CoA carboxylase carboxyl transferase subunit alpha: accA (LMOSLCC5850_1636); acetyl-CoA carboxylase carboxyl transferase subunit beta: accD (LMOSLCC5850_1637); acetyl-CoA carboxylase biotin carboxyl carrier protein: accB (LMOSLCC5850_1415).
2. Malonyl-CoA <=> Malonyl-[acyl-carrier protein]. Malonyl-CoA + Acyl-carrier protein <=> CoA + Malonyl-[acyl-carrier protein] (R01626, EC 2.3.1.39). Catalysed by [acyl-carrier-protein] S-malonyltransferase: fabD (LMOSLCC5850_1870).
3. From the substrate of step 1: Acetyl-CoA <=> Acetyl-[acyl-carrier protein]. Reaction R01624. No gene is listed for this step.
4. Acetyl-[acyl-carrier protein] + Malonyl-[acyl-carrier protein] <=> Acetoacetyl-[acp]. Reaction R04355 (fabF), as in step 1 of module M00083.
  Alternative to steps 3-4: Acetyl-CoA + Malonyl-[acyl-carrier protein] <=> Acetoacetyl-[acp]. Acetyl-CoA + Malonyl-[acyl-carrier protein] <=> Acetoacetyl-[acp] + CoA + CO2 (R10707, EC 2.3.1.180). Catalysed by 3-oxoacyl-[acyl-carrier-protein] synthase III: fabH (LMOSLCC5850_2270).

[Pyruvate oxidation, pyruvate => acetyl-CoA (module M00307, complete in this genome)]
1. Pyruvate + Thiamin diphosphate => 2-(alpha-Hydroxyethyl)thiamine diphosphate. Pyruvate + Thiamin diphosphate <=> 2-(alpha-Hydroxyethyl)thiamine diphosphate + CO2 (R00014, EC 1.2.4.1, 2.2.1.6). Catalysed by pyruvate dehydrogenase E1 component subunit alpha: pdhA (LMOSLCC5850_1058); pyruvate dehydrogenase E1 component subunit beta: pdhB (LMOSLCC5850_1059); acetolactate synthase I/II/III large subunit: ilvB, alsS; acetolactate synthase I/III small subunit: ilvN.
2. 2-(alpha-Hydroxyethyl)thiamine diphosphate + Enzyme N6-(lipoyl)lysine <=> [Dihydrolipoyllysine-residue acetyltransferase] S-acetyldihydrolipoyllysine + Thiamin diphosphate (R03270, EC 1.2.4.1). Catalysed by pyruvate dehydrogenase E1 component subunit alpha: pdhA; pyruvate dehydrogenase E1 component subunit beta: pdhB.
3. [Dihydrolipoyllysine-residue acetyltransferase] S-acetyldihydrolipoyllysine => Acetyl-CoA + Enzyme N6-(dihydrolipoyl)lysine. Acetyl-CoA + Enzyme N6-(dihydrolipoyl)lysine <=> CoA + [Dihydrolipoyllysine-residue acetyltransferase] S-acetyldihydrolipoyllysine (R02569, EC 2.3.1.12). Catalysed by pyruvate dehydrogenase E2 component (dihydrolipoyllysine-residue acetyltransferase): pdhC (LMOSLCC5850_1060).
  Alternative to steps 1-3: Pyruvate <=> Acetyl-CoA. Pyruvate + CoA + NAD+ <=> Acetyl-CoA + CO2 + NADH + H+ (R00209, EC 1.2.1.104). Catalysed by pyruvate dehydrogenase E1 component subunit alpha: pdhA; pyruvate dehydrogenase E1 component subunit beta: pdhB; dihydrolipoyl dehydrogenase: pdhD, LMOSLCC5850_1430; pyruvate dehydrogenase E2 component (dihydrolipoyllysine-residue acetyltransferase): pdhC. Alternatively: 2 Reduced ferredoxin + Acetyl-CoA + CO2 + 2 H+ <=> 2 Oxidized ferredoxin + Pyruvate + CoA (R01196, EC 1.2.7.1). Catalysed by pyruvate-ferredoxin/flavodoxin oxidoreductase: LMOSLCC5850_0827. Alternatively: Pyruvate + CoA + Oxidized flavodoxin <=> Acetyl-CoA + CO2 + Reduced flavodoxin (R10866, EC 1.2.8.1). Catalysed by pyruvate-ferredoxin/flavodoxin oxidoreductase: LMOSLCC5850_0827.
4. Enzyme N6-(dihydrolipoyl)lysine <=> Enzyme N6-(lipoyl)lysine. Enzyme N6-(dihydrolipoyl)lysine + NAD+ <=> Enzyme N6-(lipoyl)lysine + NADH + H+ (R07618, EC 1.8.1.4). Catalysed by dihydrolipoyl dehydrogenase: pdhD, LMOSLCC5850_1430.

[dTDP-L-Rha biosynthesis, Glc-1P => dTDP-L-Rha (module M00793, complete in this genome)]
1. D-Glucose 1-phosphate <=> dTDP-glucose. dTTP + D-Glucose 1-phosphate <=> Diphosphate + dTDP-glucose (R02328, EC 2.7.7.24). Catalysed by glucose-1-phosphate thymidylyltransferase: rfbA (LMOSLCC5850_1087).
2. dTDP-glucose <=> dTDP-4-oxo-6-deoxy-D-glucose. dTDP-glucose <=> dTDP-4-oxo-6-deoxy-D-glucose + H2O (R06513, EC 4.2.1.46). Catalysed by dTDP-glucose 4,6-dehydratase: rfbB (LMOSLCC5850_1089).
3. dTDP-4-oxo-6-deoxy-D-glucose <=> dTDP-4-dehydro-beta-L-rhamnose (R06514, EC 5.1.3.13). Catalysed by dTDP-4-dehydrorhamnose 3,5-epimerase: rfbC (LMOSLCC5850_1088).
4. dTDP-4-dehydro-beta-L-rhamnose <=> dTDP-L-rhamnose. dTDP-L-rhamnose + NADP+ <=> dTDP-4-dehydro-beta-L-rhamnose + NADPH + H+ (R02777, EC 1.1.1.133). Catalysed by dTDP-4-dehydrorhamnose reductase: rfbD (LMOSLCC5850_1090).

[Thiamine salvage pathway, HMP/HET => TMP (module M00899, complete in this genome)]
1. 5-(2-Hydroxyethyl)-4-methylthiazole <=> 4-Methyl-5-(2-phosphooxyethyl)thiazole. ATP + 5-(2-Hydroxyethyl)-4-methylthiazole <=> ADP + 4-Methyl-5-(2-phosphooxyethyl)thiazole (R04448, EC 2.7.1.50). Catalysed by hydroxyethylthiazole kinase: thiM (LMOSLCC5850_0319).
2. New starting compound: 4-Amino-5-hydroxymethyl-2-methylpyrimidine <=> 4-Amino-2-methyl-5-(phosphooxymethyl)pyrimidine. ATP + 4-Amino-5-hydroxymethyl-2-methylpyrimidine <=> ADP + 4-Amino-2-methyl-5-(phosphooxymethyl)pyrimidine (R03471, EC 2.7.1.49). Catalysed by hydroxymethylpyrimidine/phosphomethylpyrimidine kinase: thiD-1 (LMOSLCC5850_0320).
3. 4-Amino-2-methyl-5-(phosphooxymethyl)pyrimidine <=> 4-Amino-5-hydroxymethyl-2-methylpyrimidine diphosphate. ATP + 4-Amino-2-methyl-5-(phosphooxymethyl)pyrimidine <=> ADP + 4-Amino-5-hydroxymethyl-2-methylpyrimidine diphosphate (R04509, EC 2.7.4.7). Catalysed by hydroxymethylpyrimidine/phosphomethylpyrimidine kinase: thiD-1.
4. 4-Amino-5-hydroxymethyl-2-methylpyrimidine diphosphate + 4-Methyl-5-(2-phosphooxyethyl)thiazole <=> Thiamin monophosphate. 4-Amino-5-hydroxymethyl-2-methylpyrimidine diphosphate + 4-Methyl-5-(2-phosphooxyethyl)thiazole <=> Diphosphate + Thiamin monophosphate (R03223, EC 2.5.1.3). Catalysed by thiamine-phosphate pyrophosphorylase: thiE (LMOSLCC5850_0321).

[C10-C20 isoprenoid biosynthesis, bacteria (module M00364, complete in this genome)]
1. Dimethylallyl diphosphate + Isopentenyl diphosphate <=> Geranyl diphosphate. Dimethylallyl diphosphate + Isopentenyl diphosphate <=> Diphosphate + Geranyl diphosphate (R01658, EC 2.5.1.1). Catalysed by geranylgeranyl diphosphate synthase, type II: LMOSLCC5850_1422.
